One subsystem of haemobos (tomstoten/bionetwork_project), a genome-scale metabolic model of an organism or community that the file does not name: 1 reaction.
The model file names no subsystems; reactions are grouped by the subsystem or pathway that their identifiers have in BiGG, VMH, KEGG or MetaCyc, so a group may be only a fragment of its pathway.

Boundary reactions, cytosol, both ways: (2S)-2-[2-(1H-indol-3-yl)acetamido]butanedioate.

Subsystem: indole-3-acetate inactivation II